Porphyrin and chlorophyll metabolism in Lactiplantibacillus plantarum WCFS1
Subsystem of model_lp12 (SystemsBioinformatics/pub-data), a genome-scale metabolic model of Lactiplantibacillus plantarum WCFS1. It holds 6 reactions and 5 genes.

reaction | equation | compartment | EC | gene rule | PMID
004345: R00078 (Oxygen+4Fe2++4H+<=>4Fe3++2H2O) | 4 Fe2+ + Oxygen + 4 H+ ⇌ 4 Fe3+ + 2 H2O | C 00001 | - | lp_3441 | -
007494: R00310 (Protoporphyrin+Fe2+<=>Heme+2H+) | Fe2+ + Protoporphyrin ⇌ Heme + 2 H+ | C 00001 | - | lp_1296 | -
010814: R05578 (tRNA(Glu)+L-Glutamate+ATP<=>L-Glutamyl-tRNA(Glu)+Diphosphate+AMP) | L-Glutamate + tRNA(Glu) + ATP ⇌ L-Glutamyl-tRNA(Glu) + AMP + Diphosphate | C 00001 | - | lp_0609 | -
009287: R03166 (Hydroxymethylbilane<=>UroporphyrinogenI+H2O) | Hydroxymethylbilane ⇌ Uroporphyrinogen I + H2O | C 00001 | - | - | -
000360: R02394 (2Bilirubin+Oxygen<=>2Biliverdin+2H2O) | 2 Bilirubin + Oxygen ⇌ 2 Biliverdin + 2 H2O | C 00001 | - | lp_0355 | -
009585: R03194 (2S-Adenosyl-L-methionine+UroporphyrinogenIII<=>2S-Adenosyl-L-homocysteine+Precorrin2) | Uroporphyrinogen III + 2 S-Adenosyl-L-methionine ⇌ Precorrin 2 + 2 S-Adenosyl-L-homocysteine | C 00001 | - | lp_3346 | -

Genes: lp_3441, lp_1296, lp_0609, lp_0355, lp_3346